photoautotrophy (WiFuchs/cvmax): Threonine and Lysine Metabolism
Organism: an organism or community that the file does not name
6 reactions and 5 genes.
The model file names no subsystems; reactions are grouped by the subsystem or pathway that their identifiers have in BiGG, VMH, KEGG or MetaCyc, so a group may be only a fragment of its pathway.

1. homoserine kinase (HSK), EC 2.7.1.39
   ATP + L-Homoserine -> ADP + H+ + O-Phospho-L-homoserine  (chloroplast)
   Genes: maker_Scaffold_188-snap-gene-0.55

2. threonine synthase (THRS), EC 4.2.3.1
   H2O + O-Phospho-L-homoserine -> Phosphate + L-Threonine  (chloroplast)
   Genes: maker_Scaffold_2324-augustus-gene-0.18

3. threonine aldolase (THRA), EC 4.1.2.48, 4.1.2.5
   L-Threonine <-> Acetaldehyde + Glycine  (chloroplast)

4. aspartate kinase (ASPK), EC 2.7.2.4
   L-Aspartate + ATP -> 4-Phospho-L-aspartate + ADP  (chloroplast)
   Genes: maker_Scaffold_2192-snap-gene-0.25

5. diaminopimelate decarboxylase (DAPDC), EC 4.1.1.20
   meso-2,6-Diaminoheptanedioate + H+ -> CO2 + L-Lysine  (cytoplasm)
   Genes: augustus_masked_Scaffold_522-abinit-gene-0.1

6. dihydrodipicolinate synthase (DHDPS)
   L-Aspartate 4-semialdehyde + Pyruvate -> 2,3-Dihydrodipicolinate + H+ + 2 H2O  (cytoplasm)
   Genes: maker_Scaffold_672-snap-gene-0.12

Genes: maker_Scaffold_188-snap-gene-0.55, maker_Scaffold_2324-augustus-gene-0.18, maker_Scaffold_2192-snap-gene-0.25, augustus_masked_Scaffold_522-abinit-gene-0.1, maker_Scaffold_672-snap-gene-0.12